One subsystem of EMBL GEMs Campylobacter concisus ATCC 33237, a genome-scale metabolic model of Campylobacter concisus ATCC 33237: 9 reactions and 10 genes.
The model file names no subsystems; reactions are grouped by the subsystem or pathway that their identifiers have in BiGG, VMH, KEGG or MetaCyc, so a group may be only a fragment of its pathway.

reaction | equation | compartment | EC | gene rule | PMID
D-serine dehydrogenase | Nicotinamide adenine dinucleotide phosphate + D-Serine <-> 2-Aminomalonate semialdehyde + H+ + Nicotinamide adenine dinucleotide phosphate - reduced | cytosol | - | CCON33237_RS03220 [WP_054196367_1] | -
L-serine dehydrogenase | Nicotinamide adenine dinucleotide phosphate + L-Serine <-> 2-Aminomalonate semialdehyde + H+ + Nicotinamide adenine dinucleotide phosphate - reduced | cytosol | 1.1.1.276 | CCON33237_RS03220 [WP_054196367_1] or CCON33237_RS09135 [WP_054197319_1] | -
Glycerate kinase | ATP + (R)-Glycerate -> D-Glycerate 2-phosphate + ADP + H+ | cytosol | 2.7.1.31 | CCON33237_RS08440 [WP_054197230_1] | -
Phosphoglycerate dehydrogenase | 3-Phospho-D-glycerate + Nicotinamide adenine dinucleotide -> 3-Phosphohydroxypyruvate + H+ + Nicotinamide adenine dinucleotide - reduced | cytosol | 1.1.1.95 | CCON33237_RS01140 [WP_054196032_1] and WP_054196266.1 | -
Phosphoserine transaminase | 3-Phosphohydroxypyruvate + L-Glutamate -> 2-Oxoglutarate + O-Phospho-L-serine | cytosol | 2.6.1.52 | serC [WP_054197016_1] | -
Phosphoserine phosphatase (L-serine) | H2O + O-Phospho-L-serine -> Phosphate + L-Serine | cytosol | 3.1.3.3 | CCON33237_RS06205 [WP_054196852_1] or serB [WP_054197030_1] | -
Glycine hydroxymethyltransferase, reversible | L-Serine + 5,6,7,8-Tetrahydrofolate <-> Glycine + H2O + 5,10-Methylenetetrahydrofolate | cytosol | 2.1.2.1 | CCON33237_RS07820 [WP_054197119_1] | -
Glycine C-acetyltransferase | Acetyl-CoA + Glycine <-> L-2-Amino-3-oxobutanoate + Coenzyme A | cytosol | 2.3.1.37 | - | -
L-serine deaminase | L-Serine -> Ammonium + Pyruvate | cytosol | 4.3.1.19 | ilvA [WP_054197388_1] | -

Subsystem: Glycine and Serine Metabolism